Escherichia coli str. K-12 substr. MG1655 (brsynth/rpExtractSink): seed:Alanine biosynthesis/L Alanine to D Alanine
Organism: Escherichia coli K-12
4 reactions and 4 genes.
The model file names no subsystems; reactions are grouped by the subsystem or pathway that their identifiers have in BiGG, VMH, KEGG or MetaCyc, so a group may be only a fragment of its pathway.

- D-alanine <=> L-alanine in the cytoplasm. R20F27F8B (EC 5.1.1.1), encoded by ALR1_ECOLI or ALR2_ECOLI. Rhea 20249, 20250; KEGG R00401; MetaNetX MNXR95693.
- 2-oxoglutarate + L-alanine <=> pyruvate + L-glutamate in the cytoplasm. R98D4EF19 (EC 2.6.1.2), no gene assigned. Rhea 19453, 19454; KEGG R00258; MetaNetX MNXR95698.
- L-valine + 2-oxoglutarate <=> 3-methyl-2-oxobutanoate + L-glutamate in the cytoplasm. R16FBD0E6 (EC 2.6.1.42, 2.6.1.6), encoded by ILVE_ECOLI. Rhea 24813, 24814; KEGG R01214; MetaNetX MNXR96230.
- 3-methyl-2-oxobutanoate + L-alanine => L-valine + pyruvate in the cytoplasm. RF6DE0874 (EC 2.6.1.66), encoded by AVTA_ECOLI. Rhea 22912, 22913; KEGG R01215; MetaNetX MNXR105217.

Genes: ILVE_ECOLI, ALR1_ECOLI, ALR2_ECOLI, AVTA_ECOLI